A KEGG organism pathway
Organism: Auxenochlorella protothecoides (Eukaryotes > Plants > Green algae > Trebouxiophyceae) (part 2 of 2)
Derived from the reference map by orthology, which does not show that the pathway is active here.

Reaction sequence 11 (genes listed for only part of it)
(6) Uroporphyrinogen III => Coproporphyrinogen III. Reaction R03197 (F751_1397, F751_6135), as in step 7 of reaction sequence 7.
(7) Coproporphyrinogen III => Coproporphyrin III. Coproporphyrinogen III + 3 Oxygen <=> Coproporphyrin III + 3 Hydrogen peroxide (R04178, EC 1.3.3.15). Catalysed by protoporphyrinogen/coproporphyrinogen III oxidase: F751_6699.
(8) Coproporphyrin III => Fe-coproporphyrin III. Fe-coproporphyrin III + 2 H+ <=> Coproporphyrin III + Fe2+ (R11329, EC 4.99.1.9). Catalysed by protoporphyrin/coproporphyrin ferrochelatase: F751_5416.
(9) Fe-coproporphyrin III => Heme. Reaction R11522. No gene is listed for this step.

Reaction sequence 12 (genes listed for only part of it)
(1) GTP => Formamidopyrimidine nucleoside triphosphate. GTP + H2O <=> Formamidopyrimidine nucleoside triphosphate (R00428, EC 3.5.4.16). Catalysed by GTP cyclohydrolase IA: F751_4497.
(2) Formamidopyrimidine nucleoside triphosphate => 2,5-Diaminopyrimidine nucleoside triphosphate. Formamidopyrimidine nucleoside triphosphate + H2O <=> 2,5-Diaminopyrimidine nucleoside triphosphate + Formate (R05046, EC 3.5.4.16). Catalysed by GTP cyclohydrolase IA: F751_4497.
(3) 2,5-Diaminopyrimidine nucleoside triphosphate <=> 2,5-Diamino-6-(5'-triphosphoryl-3',4'-trihydroxy-2'-oxopentyl)-amino-4-oxopyrimidine (R05048, EC 3.5.4.16). Catalysed by GTP cyclohydrolase IA: F751_4497.
(4) 2,5-Diamino-6-(5'-triphosphoryl-3',4'-trihydroxy-2'-oxopentyl)-amino-4-oxopyrimidine => 7,8-Dihydroneopterin 3'-triphosphate. 7,8-Dihydroneopterin 3'-triphosphate + H2O <=> 2,5-Diamino-6-(5'-triphosphoryl-3',4'-trihydroxy-2'-oxopentyl)-amino-4-oxopyrimidine (R04639, EC 3.5.4.16). Catalysed by GTP cyclohydrolase IA: F751_4497.
(5) 7,8-Dihydroneopterin 3'-triphosphate => 6-(Hydroxymethyl)-7,8-dihydropterin. Reaction R11719. No gene is listed for this step.
(6) 6-(Hydroxymethyl)-7,8-dihydropterin => 6-Hydroxymethyl-7,8-dihydropterin diphosphate. ATP + 6-(Hydroxymethyl)-7,8-dihydropterin <=> AMP + 6-Hydroxymethyl-7,8-dihydropterin diphosphate (R03503, EC 2.7.6.3). Catalysed by 2-amino-4-hydroxy-6-hydroxymethyldihydropteridine diphosphokinase / dihydropteroate synthase: F751_3687.
(7) 6-Hydroxymethyl-7,8-dihydropterin diphosphate => Dihydropteroate. 6-Hydroxymethyl-7,8-dihydropterin diphosphate + 4-Aminobenzoate <=> Diphosphate + Dihydropteroate (R03067, EC 2.5.1.15). Catalysed by 2-amino-4-hydroxy-6-hydroxymethyldihydropteridine diphosphokinase / dihydropteroate synthase: F751_3687.
- Alternative to steps 6-7: 6-(Hydroxymethyl)-7,8-dihydropterin => Dihydropteroate. 6-(Hydroxymethyl)-7,8-dihydropterin + 4-Aminobenzoate <=> Dihydropteroate + H2O (R03066, EC 2.5.1.15). Catalysed by 2-amino-4-hydroxy-6-hydroxymethyldihydropteridine diphosphokinase / dihydropteroate synthase: F751_3687.
(8) Dihydropteroate => Dihydrofolate. ATP + Dihydropteroate + L-Glutamate <=> ADP + Orthophosphate + Dihydrofolate (R02237, EC 6.3.2.12, 6.3.2.17). Catalysed by dihydrofolate synthase / folylpolyglutamate synthase: F751_4069; dihydrofolate synthase: F751_6837.
(9) Dihydrofolate <=> Tetrahydrofolate. Tetrahydrofolate + NAD+ <=> Dihydrofolate + NADH + H+ (R00936, EC 1.5.1.3). Catalysed by dihydrofolate reductase / thymidylate synthase: F751_2439. Alternatively: Tetrahydrofolate + NADP+ <=> Dihydrofolate + NADPH + H+ (R00939, EC 1.5.1.3). Catalysed by dihydrofolate reductase / thymidylate synthase: F751_2439.

Reaction sequence 13 (genes listed for only part of it)
(1) Pantothenate => D-4'-Phosphopantothenate. Reaction R03018. No gene is listed for this step.
(2) D-4'-Phosphopantothenate => (R)-4'-Phosphopantothenoyl-L-cysteine. ATP + D-4'-Phosphopantothenate + L-Cysteine <=> AMP + Diphosphate + (R)-4'-Phosphopantothenoyl-L-cysteine (R04230, EC 6.3.2.51). Catalysed by phosphopantothenate---cysteine ligase (ATP): F751_5622.
(3) (R)-4'-Phosphopantothenoyl-L-cysteine => Pantetheine 4'-phosphate. (R)-4'-Phosphopantothenoyl-L-cysteine <=> Pantetheine 4'-phosphate + CO2 (R03269, EC 4.1.1.36). Catalysed by phosphopantothenoylcysteine decarboxylase: F751_1967.
(4) Pantetheine 4'-phosphate => Dephospho-CoA. ATP + Pantetheine 4'-phosphate <=> Diphosphate + Dephospho-CoA (R03035, EC 2.7.7.3). Catalysed by pantetheine-phosphate adenylyltransferase: F751_5398.
(5) Dephospho-CoA => CoA. ATP + Dephospho-CoA <=> ADP + CoA (R00130, EC 2.7.1.24). Catalysed by dephospho-CoA kinase: F751_2234.

Reaction sequence 14 (genes listed for only part of it)
(1) GTP => (8S)-3',8-Cyclo-7,8-dihydroguanosine 5'-triphosphate. Reaction R09394. No gene is listed for this step.
(2) (8S)-3',8-Cyclo-7,8-dihydroguanosine 5'-triphosphate => Precursor Z. (8S)-3',8-Cyclo-7,8-dihydroguanosine 5'-triphosphate + H2O <=> Precursor Z + Diphosphate (R11372, EC 4.6.1.17). Catalysed by cyclic pyranopterin monophosphate synthase: F751_2225.
(3) Precursor Z => Molybdopterin. Precursor Z + 2 Thiocarboxy-[sulfur-carrier protein] <=> Molybdopterin + 2 Sulfur-carrier protein (R09395, EC 2.8.1.12). Catalysed by molybdopterin synthase catalytic subunit: F751_2770.
(4) Molybdopterin => Adenylated molybdopterin. ATP + Molybdopterin <=> Diphosphate + Adenylated molybdopterin (R09726, EC 2.7.7.75). Catalysed by gephyrin: F751_2251.
(5) Adenylated molybdopterin => Molybdoenzyme molybdenum cofactor. Adenylated molybdopterin + Molybdate <=> Molybdoenzyme molybdenum cofactor + AMP + H2O (R09735, EC 2.10.1.1). Catalysed by gephyrin: F751_2251.

Reaction sequence 15 (genes listed for only part of it)
(1) Glycine + NAD+ => ADP-5-ethyl-4-methylthiazole-2-carboxylate. NAD+ + Glycine + [Protein]-L-cysteine <=> ADP-5-ethyl-4-methylthiazole-2-carboxylate + Nicotinamide + [Protein]-dehydroalanine + 3 H2O (R10685, EC 2.4.2.60). Catalysed by cysteine-dependent adenosine diphosphate thiazole synthase: F751_1708.
(2) ADP-5-ethyl-4-methylthiazole-2-carboxylate => 2-(2-Carboxy-4-methylthiazol-5-yl)ethyl phosphate. Reaction R10711. No gene is listed for this step.
(3) New starting compound: Aminoimidazole ribotide => 4-Amino-2-methyl-5-(phosphooxymethyl)pyrimidine. Reaction R03472. No gene is listed for this step.
(4) 4-Amino-2-methyl-5-(phosphooxymethyl)pyrimidine => 4-Amino-5-hydroxymethyl-2-methylpyrimidine diphosphate. ATP + 4-Amino-2-methyl-5-(phosphooxymethyl)pyrimidine <=> ADP + 4-Amino-5-hydroxymethyl-2-methylpyrimidine diphosphate (R04509, EC 2.7.4.7). Catalysed by hydroxymethylpyrimidine kinase / phosphomethylpyrimidine kinase / thiamine-phosphate diphosphorylase: F751_6799.
(5) 4-Amino-5-hydroxymethyl-2-methylpyrimidine diphosphate + 2-(2-Carboxy-4-methylthiazol-5-yl)ethyl phosphate => Thiamin monophosphate. 4-Amino-5-hydroxymethyl-2-methylpyrimidine diphosphate + 2-(2-Carboxy-4-methylthiazol-5-yl)ethyl phosphate <=> Thiamin monophosphate + Diphosphate + CO2 (R10712, EC 2.5.1.3). Catalysed by hydroxymethylpyrimidine kinase / phosphomethylpyrimidine kinase / thiamine-phosphate diphosphorylase: F751_6799.
(6) Thiamin monophosphate => Thiamine. Reaction R02135. No gene is listed for this step.
(7) Thiamine => Thiamin diphosphate. ATP + Thiamine <=> AMP + Thiamin diphosphate (R00619, EC 2.7.6.2). Catalysed by thiamine pyrophosphokinase: F751_5595.

Reaction sequence 16 (genes listed for only part of it)
(1) IMP => N6-(1,2-Dicarboxyethyl)-AMP. GTP + IMP + L-Aspartate <=> GDP + Orthophosphate + N6-(1,2-Dicarboxyethyl)-AMP (R01135, EC 6.3.4.4). Catalysed by adenylosuccinate synthase: F751_1169.
(2) N6-(1,2-Dicarboxyethyl)-AMP => AMP. Reaction R01083. No gene is listed for this step.
(3) AMP => ADP. ATP + AMP <=> 2 ADP (R00127, EC 2.7.4.3). Catalysed by adenylate kinase: F751_1010, F751_1710, F751_1781, F751_1986; adenylate kinase: F751_0852.
(4) ADP => ATP. ATP + NDP <=> ADP + Nucleoside triphosphate (R00331, EC 2.7.4.6). Catalysed by nucleoside-diphosphate kinase: F751_1060, F751_3486.

Reaction sequence 17 (genes listed for only part of it)
(1) L-Valine <=> 3-Methyl-2-oxobutanoic acid. L-Valine + 2-Oxoglutarate <=> 3-Methyl-2-oxobutanoic acid + L-Glutamate (R01214, EC 2.6.1.42). Catalysed by branched-chain amino acid aminotransferase: F751_2820, F751_4588.
(2) 3-Methyl-2-oxobutanoic acid => 2-Dehydropantoate. 5,10-Methylenetetrahydrofolate + 3-Methyl-2-oxobutanoic acid + H2O <=> Tetrahydrofolate + 2-Dehydropantoate (R01226, EC 2.1.2.11). Catalysed by 3-methyl-2-oxobutanoate hydroxymethyltransferase: F751_5184.
(3) 2-Dehydropantoate => (R)-Pantoate. Reaction R02472. No gene is listed for this step.
(4) New starting compound: L-Aspartate => beta-Alanine. Reaction R00489. No gene is listed for this step.
(5) (R)-Pantoate + beta-Alanine => Pantothenate. ATP + (R)-Pantoate + beta-Alanine <=> AMP + Diphosphate + Pantothenate (R02473, EC 6.3.2.1). Catalysed by pantoate--beta-alanine ligase: F751_5927.

Reaction sequence 18
(1) Homogentisate + all-trans-Nonaprenyl diphosphate => 2-Methyl-6-solanyl-1,4-benzoquinol. Homogentisate + all-trans-Nonaprenyl diphosphate <=> 2-Methyl-6-solanyl-1,4-benzoquinol + Diphosphate + CO2 (R08782, EC 2.5.1.117). Catalysed by homogentisate solanesyltransferase: F751_1997.
(2) 2-Methyl-6-solanyl-1,4-benzoquinol => Plastoquinol-9. S-Adenosyl-L-methionine + 2-Methyl-6-solanyl-1,4-benzoquinol <=> S-Adenosyl-L-homocysteine + Plastoquinol-9 (R10709, EC 2.1.1.295). Catalysed by MPBQ/MSBQ methyltransferase: F751_0698.

Further reactions
- Uroporphyrinogen III => Precorrin 2. 2 S-Adenosyl-L-methionine + Uroporphyrinogen III <=> 2 S-Adenosyl-L-homocysteine + Precorrin 2 (R03194, EC 2.1.1.107). Catalysed by uroporphyrin-III C-methyltransferase: F751_6070.
- 4-Hydroxybenzoate + all-trans-Polyprenyl diphosphate => 4-Hydroxy-3-polyprenylbenzoate. all-trans-Polyprenyl diphosphate + 4-Hydroxybenzoate <=> 4-Hydroxy-3-polyprenylbenzoate + Diphosphate (R05000, EC 2.5.1.39). Catalysed by 4-hydroxybenzoate polyprenyltransferase: F751_6590.
- 2-Methoxy-6-all-trans-polyprenyl-1,4-benzoquinol => 5-Methoxy-2-methyl-3-(all-trans-polyprenyl)benzene-1,4-diol. S-Adenosyl-L-methionine + 2-Methoxy-6-all-trans-polyprenyl-1,4-benzoquinol <=> S-Adenosyl-L-homocysteine + 5-Methoxy-2-methyl-3-(all-trans-polyprenyl)benzene-1,4-diol (R09737, EC 2.1.1.201). Catalysed by 2-methoxy-6-polyprenyl-1,4-benzoquinol methylase: F751_0320.
- Cob(II)yrinate a,c diamide => Adenosyl cobyrinate a,c diamide. 2 ATP + 2 Cob(II)yrinate a,c diamide + [Reduced NADPH---hemoprotein reductase] <=> 2 Triphosphate + 2 Adenosyl cobyrinate a,c diamide + [Oxidized NADPH---hemoprotein reductase] (R12184, EC 2.5.1.17). Catalysed by cob(I)alamin adenosyltransferase: F751_5789.
- Nicotinate D-ribonucleotide => Deamino-NAD+. ATP + Nicotinate D-ribonucleotide <=> Diphosphate + Deamino-NAD+ (R03005, EC 2.7.7.1, 2.7.7.18). Catalysed by nicotinamide mononucleotide adenylyltransferase: F751_4505.
- D-Glucose 1-phosphate => UDP-glucose. UTP + D-Glucose 1-phosphate <=> Diphosphate + UDP-glucose (R00289, EC 2.7.7.9). Catalysed by UTP--glucose-1-phosphate uridylyltransferase: F751_2708.
- UDP-glucose => UDP-glucuronate. UDP-glucose + H2O + 2 NAD+ <=> UDP-glucuronate + 2 NADH + 2 H+ (R00286, EC 1.1.1.22). Catalysed by UDPglucose 6-dehydrogenase: F751_4076, F751_4077.
- D-Glucuronate => L-Gulonate. L-Gulonate + NADP+ <=> D-Glucuronate + NADPH + H+ (R01481, EC 1.1.1.2). Catalysed by alcohol dehydrogenase (NADP+): F751_0238, F751_1623.
- 2-Oxo-3-hydroxy-4-phosphobutanoate <=> O-Phospho-4-hydroxy-L-threonine. O-Phospho-4-hydroxy-L-threonine + 2-Oxoglutarate <=> 2-Oxo-3-hydroxy-4-phosphobutanoate + L-Glutamate (R05085, EC 2.6.1.52). Catalysed by phosphoserine aminotransferase: F751_5911.
- L-Glutamine => Carbamoyl phosphate. 2 ATP + L-Glutamine + HCO3- + H2O <=> 2 ADP + Orthophosphate + L-Glutamate + Carbamoyl phosphate (R00575, EC 6.3.5.5). Catalysed by carbamoyl-phosphate synthase large subunit: F751_4142.
- Carbamoyl phosphate => N-Carbamoyl-L-aspartate. Carbamoyl phosphate + L-Aspartate <=> Orthophosphate + N-Carbamoyl-L-aspartate (R01397, EC 2.1.3.2). Catalysed by aspartate carbamoyltransferase catalytic subunit: F751_5181.
- N-Carbamoyl-L-aspartate => (S)-Dihydroorotate. (S)-Dihydroorotate + H2O <=> N-Carbamoyl-L-aspartate (R01993, EC 3.5.2.3). Catalysed by dihydroorotase: F751_4079.
- (S)-Dihydroorotate => Orotate. (S)-Dihydroorotate + Quinone <=> Orotate + Hydroquinone (R01868, EC 1.3.5.2). Catalysed by dihydroorotate dehydrogenase: F751_0431.
- Orotate + 5-Phospho-alpha-D-ribose 1-diphosphate => Orotidine 5'-phosphate. Orotidine 5'-phosphate + Diphosphate <=> Orotate + 5-Phospho-alpha-D-ribose 1-diphosphate (R01870, EC 2.4.2.10). Catalysed by uridine monophosphate synthetase: F751_6487.
- Orotidine 5'-phosphate => UMP. Orotidine 5'-phosphate <=> UMP + CO2 (R00965, EC 4.1.1.23). Catalysed by uridine monophosphate synthetase: F751_6487.
- Iminoaspartate => Quinolinate. Quinolinate + 2 H2O + Orthophosphate <=> Iminoaspartate + Glycerone phosphate (R04292, EC 2.5.1.72). Catalysed by quinolinate synthase: F751_4458.
- 3-Aminopropanal => beta-Alanine. 3-Aminopropanal + NAD+ + H2O <=> beta-Alanine + NADH + H+ (R00904, EC 1.2.1.3). Catalysed by aldehyde dehydrogenase (NAD+): F751_2895, F751_3645, F751_5426.
- 8-Amino-7-(carboxyamino)nonanoate => Dethiobiotin. 8-Amino-7-(carboxyamino)nonanoate + ATP <=> Dethiobiotin + ADP + Orthophosphate (R12934, EC 6.3.3.3). Catalysed by bifunctional dethiobiotin synthetase / spermidine---8-amino-7-oxononanoate transaminase: F751_0478.
- gamma-L-Glutamyl-L-cysteine => Glutathione. ATP + gamma-L-Glutamyl-L-cysteine + Glycine <=> ADP + Orthophosphate + Glutathione (R00497, EC 6.3.2.3). Catalysed by glutathione synthase: F751_5405.
- D-Ribose 5-phosphate + D-Glyceraldehyde 3-phosphate + L-Glutamine => Pyridoxal phosphate. D-Ribose 5-phosphate + D-Glyceraldehyde 3-phosphate + L-Glutamine <=> Pyridoxal phosphate + L-Glutamate + 3 H2O + Orthophosphate (R10089, EC 4.3.3.6). Catalysed by pyridoxal 5'-phosphate synthase pdxS subunit: F751_0682; pyridoxal 5'-phosphate synthase pdxT subunit: F751_4075.
- Chorismate => 4-Amino-4-deoxychorismate. Chorismate + L-Glutamine <=> 4-Amino-4-deoxychorismate + L-Glutamate (R01716, EC 2.6.1.85). Catalysed by para-aminobenzoate synthetase: F751_1788.
- 4-Amino-4-deoxychorismate => 4-Aminobenzoate. 4-Amino-4-deoxychorismate <=> 4-Aminobenzoate + Pyruvate (R05553, EC 4.1.3.38). Catalysed by 4-amino-4-deoxychorismate lyase: F751_1828.
- Heme => Heme O. Heme + H2O + trans,trans-Farnesyl diphosphate <=> Heme O + Diphosphate (R07411, EC 2.5.1.141). Catalysed by heme o synthase: F751_5808.
- Heme O => Heme A. Heme O + H2O + 2 Acceptor <=> Heme A + 2 Reduced acceptor (R07412, EC 1.17.99.9). Catalysed by heme a synthase: F751_0948.
- GTP => 7,8-Dihydroneopterin 3'-triphosphate. GTP + H2O <=> 7,8-Dihydroneopterin 3'-triphosphate + Formate (R00424, EC 3.5.4.16). Catalysed by GTP cyclohydrolase IA: F751_4497.
- 4-Methyl-5-(2-phosphooxyethyl)thiazole + 4-Amino-5-hydroxymethyl-2-methylpyrimidine diphosphate => Thiamin monophosphate. 4-Amino-5-hydroxymethyl-2-methylpyrimidine diphosphate + 4-Methyl-5-(2-phosphooxyethyl)thiazole <=> Diphosphate + Thiamin monophosphate (R03223, EC 2.5.1.3). Catalysed by hydroxymethylpyrimidine kinase / phosphomethylpyrimidine kinase / thiamine-phosphate diphosphorylase: F751_6799.
- NAD+ => NADP+. ATP + NAD+ <=> ADP + NADP+ (R00104, EC 2.7.1.23). Catalysed by NAD+ kinase: F751_4168, F751_4984, F751_6344.
- Dihydrofolate <=> Folate. Dihydrofolate + NAD+ <=> Folate + NADH + H+ (R02235, EC 1.5.1.3). Catalysed by dihydrofolate reductase / thymidylate synthase: F751_2439.
- Folate => Tetrahydrofolate. Tetrahydrofolate + 2 NAD+ <=> Folate + 2 NADH + 2 H+ (R00937, EC 1.5.1.3). Catalysed by dihydrofolate reductase / thymidylate synthase: F751_2439.
- Tetrahydrofolate <=> THF-L-glutamate. ATP + Tetrahydrofolate + L-Glutamate <=> ADP + Orthophosphate + THF-L-glutamate (R00942, EC 6.3.2.17). Catalysed by dihydrofolate synthase / folylpolyglutamate synthase: F751_4069.
- Folate => Tetrahydrofolate. Tetrahydrofolate + 2 NADP+ <=> Folate + 2 NADPH + 2 H+ (R00940, EC 1.5.1.3). Catalysed by dihydrofolate reductase / thymidylate synthase: F751_2439.
- Dihydrofolate <=> Folate. Dihydrofolate + NADP+ <=> Folate + NADPH + H+ (R02236, EC 1.5.1.3). Catalysed by dihydrofolate reductase / thymidylate synthase: F751_2439.
- 4-Amino-5-hydroxymethyl-2-methylpyrimidine => 4-Amino-2-methyl-5-(phosphooxymethyl)pyrimidine. ATP + 4-Amino-5-hydroxymethyl-2-methylpyrimidine <=> ADP + 4-Amino-2-methyl-5-(phosphooxymethyl)pyrimidine (R03471, EC 2.7.1.49). Catalysed by hydroxymethylpyrimidine kinase / phosphomethylpyrimidine kinase / thiamine-phosphate diphosphorylase: F751_6799.
- 5-(2-Hydroxyethyl)-4-methylthiazole => 4-Methyl-5-(2-phosphooxyethyl)thiazole. ATP + 5-(2-Hydroxyethyl)-4-methylthiazole <=> ADP + 4-Methyl-5-(2-phosphooxyethyl)thiazole (R04448, EC 2.7.1.50). Catalysed by hydroxyethylthiazole kinase: F751_6802.
- Enzyme N6-(dihydrolipoyl)lysine <=> Enzyme N6-(lipoyl)lysine. Enzyme N6-(dihydrolipoyl)lysine + NAD+ <=> Enzyme N6-(lipoyl)lysine + NADH + H+ (R07618, EC 1.8.1.4). Catalysed by dihydrolipoyl dehydrogenase: F751_2610, F751_3854.
- L-Methionine => S-Adenosyl-L-methionine. Orthophosphate + Diphosphate + S-Adenosyl-L-methionine <=> ATP + L-Methionine + H2O (R00177, EC 2.5.1.6). Catalysed by S-adenosylmethionine synthetase: F751_3052.
- Cob(I)alamin => Cobamide coenzyme. ATP + Cob(I)alamin <=> Triphosphate + Cobamide coenzyme (R01492, EC 2.5.1.17). Catalysed by cob(I)alamin adenosyltransferase: F751_5789.
- 3-(4-Hydroxyphenyl)pyruvate => Homogentisate. 3-(4-Hydroxyphenyl)pyruvate + Oxygen <=> Homogentisate + CO2 (R02521, EC 1.13.11.27). Catalysed by 4-hydroxyphenylpyruvate dioxygenase: F751_6582.
- L-Cysteine => [Enzyme]-S-sulfanylcysteine. [Enzyme]-cysteine + L-Cysteine <=> [Enzyme]-S-sulfanylcysteine + L-Alanine (R07460, EC 2.8.1.7). Catalysed by cysteine desulfurase: F751_0826.
- THF-polyglutamate <=> THF-polyglutamate. ATP + THF-polyglutamate(n) + L-Glutamate <=> ADP + Orthophosphate + THF-polyglutamate(n+1) (R04241, EC 6.3.2.17). Catalysed by dihydrofolate synthase / folylpolyglutamate synthase: F751_4069.
- THF-polyglutamate => Tetrahydrofolate. THF-polyglutamate + (n-1) H2O <=> Tetrahydrofolate + (n-1) L-Glutamate (R04242, EC 3.4.19.9). Catalysed by gamma-glutamyl hydrolase: F751_0355, F751_6351.

This pathway is Biosynthesis of cofactors - Auxenochlorella protothecoides.
KEGG pathway apro01240

Modules complete in this genome
- Tocopherol/tocotorienol biosynthesis, homogentisate + phytyl/geranylgeranyl-PP => tocopherol/tocotorienol (M00112)
- Pyrimidine ribonucleotide biosynthesis, UMP => UDP/UTP,CDP/CTP (M00052)
- C1-unit interconversion, prokaryotes (M00140)
- Biotin biosynthesis, pimeloyl-ACP/CoA => biotin (M00123)
- Lipoic acid biosynthesis, plants and bacteria, octanoyl-ACP => dihydrolipoyl-E2/H (M00881)
- Lipoic acid biosynthesis, eukaryotes, octanoyl-ACP => dihydrolipoyl-H (M00882)
- Pyridoxal phosphate biosynthesis, R5P + glyceraldehyde-3P + glutamine => pyridoxal-P (M00916)
